ARA (lmarmiesse/TIMViz): Reactions with no subsystem (part 13 of 15)
Organism: Arabidopsis thaliana
1384 reactions and 4815 genes.

1118. UMPKI-RXN (UMPKI_RXN), EC 2.7.4.14
   uridine-5'-phosphate + ATP <=> H+ + UDP + ADP  (cytosol)
   Genes: (AT3G60961 [AT3G60961.1]) or (AT3G60180 [AT3G60180.1]) or (PYR6 [AT5G26667.3]) or (PYR6 [AT5G26667.2]) or (AT3G60180 [AT3G60180.2]) or (PYR6 [AT5G26667.1])

1119. 2.4.1.218-RXN (_2_4_1_218_RXN)
   benzene-1,4-diol + UDP-D-glucose <=> H+ + UDP + hydroquinone-O-β-D-glucopyranoside  (cytosol)
   Genes: (GT72B1 [AT4G01070.2]) or (UGT72B3) or (GT72B1 [UGT72B1]) or (AT1G01390 [AT1G01390.1])

1120. FUC4NACTRANS-RXN (FUC4NACTRANS_RXN)
   N-acetyl-β-D-mannosaminouronyl-(1→4)-N-acetyl-α-D-glucosaminyl-diphospho-ditrans,octacis-undecaprenol + dTDP-4-acetamido-4,6-dideoxy-D-galactose <=> H+ + dTDP + undecaprenyl N-acetyl-glucosaminyl-N-acetyl-mannosaminuronate-4-acetamido-4,6-dideoxy-D-galactose pyrophosphate  (cytosol)
   Genes: FT1 [FUT1]

1121. CYTOKININ-7-BETA-GLUCOSYLTRANSFERASE-RXN (CYTOKININ_7_BETA_GLUCOSYLTRANSFERASE_RXN), EC 2.4.1.118
   an N6-alkylaminopurine + UDP-D-glucose <=> H+ + UDP + N6-Alkylaminopurine-glucoside  (cytosol)
   Genes: (AT3G46690 [AT3G46690.1]) or (UGT76B1 [AT3G11340.1]) or (UGT76E1) or (AT3G46720 [AT3G46720.1]) or (UGT76E12) or (UGT76C2) or (AT5G38040 [AT5G38040.1]) or (AT3G46680 [AT3G46680.1]) or (AT5G05900 [AT5G05900.1]) or (UGT76E2) or (UGT76C1) or (AT3G46700 [AT3G46700.1]) or (UGT76D1 [AT2G26480.1]) or (AT5G38010 [AT5G38010.1]) or (UGT76E11) or (AT5G05880 [AT5G05880.1]) or (AT3G46650 [AT3G46650.1]) or (AT5G05890 [AT5G05890.1])

1122. 3.6.1.17-RXN (_3_6_1_17_RXN)
   P1,P4-bis(5'-guanosyl) tetraphosphate + H2O <=> GMP + 2 H+ + GTP  (cytosol)
   Genes: (NUDX27 [AT5G06340.1]) or (NUDX25 [AT1G30110.2]) or (NUDX25 [AT1G30110.1]) or (NUDX26 [AT3G10620.1])

1123. GUANYL-KIN-RXN (GUANYL_KIN_RXN), EC 2.7.4.8
   GMP + ATP <=> ADP + GDP  (cytosol)
   Genes: AT3G06200 or GQT-1936 or AGK2 [AT3G57550] or GK-1 [AT2G41880]

1124. RXN0-4121 (RXN0_4121)
   H2O + GMP-N-ε-(N-α-acetyl lysine methyl ester) 5'-phosphoramidate <=> GMP + N-α-acetyl lysine methyl ester  (cytosol)
   Genes: (HINT 2 [AT1G31160.1]) or (HIT3 [AT3G56490.1])

1125. NAD+-ADP-RIBOSYLTRANSFERASE-RXN (NAD+_ADP_RIBOSYLTRANSFERASE_RXN), EC 2.4.2.30
   NAD+ + ADP-D-Ribosyl-Acceptors <=> H+ + nicotinamide + ADP-D-Ribosyl-Acceptors  (cytosol)
   Genes: (AT5G22470 [AT5G22470.1]) or (PARP1 [AT2G31320.1]) or (PARP2 [AT4G02390.1])

1126. RXN-11217 (RXN_11217), EC 3.5.2.2
   H2O + hydantoin <=> H+ + N-carbamoylglycine  (cytosol)
   Genes: PYD2

1127. sitosterol dehydrogenase (RXN_12789), EC 1.1.1.145
   NAD+ + sitosterol <=> H+ + NADH + 3-oxo-24-ethyl-cholest-5-ene  (cytosol)
   Genes: (SDR5 [AT2G47140.1]) or (ATA1 [AT3G42960.1]) or (SDR4 [AT3G29250.2]) or (SDR4 [AT3G29250.1]) or (AT3G29260 [AT3G29260.1]) or (SDR2 [AT3G51680.1]) or (SDR3 [AT2G47130.1]) or (AT2G47120 [AT2G47120.1])

1128. PYRIDOXINE-4-DEHYDROGENASE-RXN (PYRIDOXINE_4_DEHYDROGENASE_RXN), EC 1.1.1.65
   pyridoxine + NADP+ <=> H+ + NADPH + pyridoxal  (cytosol)
   Genes: G-15538 or ATB2 [AT1G60710] or AT1G60750 or AT1G60730 or AT1G60690 or AT1G10810 or AT1G60680 or GQT-1169 or GQT-1168

1129. RXN-12799 (RXN_12799), EC 1.14.13.109
   H+ + oxygen + NADPH + abieta-7,13-dien-18-ol <=> 2 H2O + abieta-7,13-diene-18-al + NADP+  (cytosol)
   Genes: (CYP716A2 [AT5G36140.1]) or (CYP704A2 [AT2G45510.1]) or (CYP704A1 [AT2G44890.1]) or (AT5G36130 [AT5G36130.1]) or (AT1G73340 [AT1G73340.1]) or (CYP704B1) or (CYP716A1 [AT5G36110.1]) or (CYP704A1 [AT2G44890.2])

1130. RXN-4603 (RXN_4603)
   oxygen + 2 NADPH + L-cysteine + (Z)-phenylacetaldehyde oxime <=> 2 H2O + S-(phenylacetothiohydroximoyl)-L-cysteine + 2 NADP+  (cytosol)
   Genes: (CYP83A1 [AT4G13770.1]) or (CYP83B1 [AT4G31500.1])

1131. 5-hydroxy-3-[(3aS,4S,5R,7aS)-7a-methyl-1,5-dioxo-octahydro-1H-inden-4-yl]propanoyl-CoA 5-dehydrogenase (RXN_12747), EC 1.1.1.145
   5-hydroxy-3-[(3aS,4S,5R,7aS)-7a-methyl-1,5-dioxo-octahydro-1H-inden-4-yl]propanoyl-CoA + NADP+ <=> H+ + NADPH + 3-[(3aS,4S,7aS)-7a-methyl-1,5-dioxo-octahydro-1H-inden-4-yl]propanoyl-CoA  (cytosol)
   Genes: (SDR5 [AT2G47140.1]) or (ATA1 [AT3G42960.1]) or (SDR4 [AT3G29250.2]) or (SDR4 [AT3G29250.1]) or (AT3G29260 [AT3G29260.1]) or (SDR2 [AT3G51680.1]) or (SDR3 [AT2G47130.1]) or (AT2G47120 [AT2G47120.1])

1132. 3-[(3aS,4S,7aS)-7a-methyl-1,5-dioxo-octahydro-1H-inden-4-yl]propanoyl-CoA ligase (RXN_12746), EC 6.2.1.3
   CoA + 3-[(3aS,4S,7aS)-7a-methyl-1,5-dioxo-octahydro-1H-inden-4-yl]propanoate + ATP <=> diphosphate + AMP + 3-[(3aS,4S,7aS)-7a-methyl-1,5-dioxo-octahydro-1H-inden-4-yl]propanoyl-CoA  (cytosol)
   Genes: (LACS3 [AT1G64400.1]) or (LACS2 [AT1G49430.1]) or (KCS9 [AT2G16280.1]) or (KCS1) or (AAE16 [AT3G23790.1]) or (KCS20 [AT5G43760.1]) or (4CL1 [AT1G51680.2]) or (AAE15 [AT4G14070.1]) or (4CL1) or (KCS11 [AT2G26640.1]) or (LACS1 [AT2G47240.1]) or (4CL1 [AT1G51680.3]) or (LACS1 [AT2G47240.2]) or (LACS8 [AT2G04350.1]) or (LACS6 [AT3G05970.1]) or (KCS2 [AT1G04220.1]) or (AT4G11030 [AT4G11030.1]) or (LACS8 [AT2G04350.2]) or (4CL2) or (LACS9 [AT1G77590.1]) or (LACS4 [AT4G23850.1]) or (KCS4 [AT1G19440.1]) or (LACS7 [AT5G27600.1]) or (AAE13 [AT3G16170.1]) or (AAE3 [AT3G48990.1])

1133. RXN0-5116 (RXN0_5116), EC 2.7.1.16
   ATP + L-ribulose <=> H+ + L-ribulose-5-phosphate + ADP  (cytosol)
   Genes: (AT4G30310 [AT4G30310.3]) or (AT4G30310 [AT4G30310.2]) or (AT4G30310 [AT4G30310.1])

1134. RXN-7381 (RXN_7381), EC 2.7.7.37
   H+ + UDP + β-L-arabinose 1-phosphate <=> pI + UDP-L-arabinose  (cytosol)
   Genes: USP [AT5G52560.1]

1135. RXN-3584 (RXN_3584), EC 2.4.1.170
   daidzein + UDP-D-glucose <=> H+ + UDP + daidzin  (cytosol)
   Genes: (UGT73B3) or (UGT73B1) or (UGT73B2) or (AT1G51210 [AT1G51210.1])

1136. cis,cis-delta11,29-3-oxo-C48:2-[acyl-carrier protein] reductase (RXN1G_853), EC 1.1.1.100
   a cis,cis-delta 11,29-3-hydroxy C48:2-[acyl-carrier-protein] + NADP+ <=> H+ + NADPH + a cis,cis-delta11,29-3-oxo-C48:2-[acp]  (cytosol)
   Genes: (AT1G54870 [AT1G54870.1]) or (AT1G10310 [AT1G10310.1]) or (AT3G46170 [AT3G46170.1]) or (AT1G24360 [AT1G24360.1]) or (AT3G05260 [AT3G05260.1]) or (AT3G55290 [AT3G55290.1]) or (AT3G55290 [AT3G55290.2]) or (AT3G55310 [AT3G55310.1])

1137. 2.4.1.143-RXN (_2_4_1_143_RXN)
   6-a-D-mannosyl-b-D-mannosyl-R + UDP-N-acetyl-α-D-glucosamine <=> H+ + UDP + NAc-Glc-Man-Man-R  (cytosol)
   Genes: AT2G05320 [AT2G05320.1]

1138. 3-[(3aS,4S,5R,7aS)-5-hydroxy-7a-methyl-1-oxo-octahydro-1H-inden-4-yl]-3-hydroxypropanoate dehydrogenase (RXN_12750), EC 1.1.1.35
   3-[(3aS,4S,5R,7aS)-5-hydroxy-7a-methyl-1-oxo-octahydro-1H-inden-4-yl]-3-hydroxypropanoyl-CoA + NAD+ <=> H+ + 3-[(3aS,4S,5R,7aS)-5-hydroxy-7a-methyl-1-oxo-octahydro-1H-inden-4-yl]-3-oxopropanoyl-CoA + NADH  (cytosol)
   Genes: (KCR1) or (AIM1) or (AT3G15290 [AT3G15290.1]) or (MFP2 [AT3G06860.1]) or (KCR2 [AT1G24470.1])

1139. 1.8.3.5-RXN (_1_8_3_5_RXN)
   H2O + oxygen + S-prenyl-L-cysteine <=> hydrogen peroxide + L-cysteine + 3-methyl-2-butenal  (cytosol)
   Genes: FCLY

1140. TRNA-S-TRANSFERASE-RXN (TRNA_S_TRANSFERASE_RXN), EC 2.8.1.4
   L-cysteine + Activated-tRNA <=> L-serine + tRNA-Containing-Thionucleotide  (cytosol)
   Genes: (ROL5 [AT2G44270.2]) or (ROL5 [AT2G44270.1]) or (AT1G76170 [AT1G76170.1])

1141. citrate:serine ligase (RXN_11607)
   L-serine + ATP + citrate <=> diphosphate + AMP + O-citryl-L-serine  (cytosol)
   Genes: pgps1

1142. 2,3-dehydroadipyl-CoA hydratase (RXN0_6513), EC 4.2.1.17
   3-hydroxyadipyl-CoA <=> H2O + 2,3-dehydroadipyl-CoA  (cytosol)
   Genes: (PAS2 [AT5G10480.1]) or (AIM1) or (PAS2) or (MFP2 [AT3G06860.1]) or (PAS2 [AT5G10480.2])

1143. 3-oxo-5,6-dehydrosuberyl-CoA thiolase (RXN0_6512), EC 2.3.1.16
   CoA + 3-oxo-5,6-dehydrosuberyl-CoA <=> acetyl-CoA + 2,3-dehydroadipyl-CoA  (cytosol)
   Genes: (KAT5 [AT5G48880.3]) or (KAT1) or (KAT2) or (KAT5 [AT5G48880.1]) or (KAT5)

1144. 2.3.1.67-RXN (_2_3_1_67_RXN)
   1-Alkyl-sn-glycero-3-phosphocholines + acetyl-CoA <=> CoA + Alkyl-acetyl-glycero-phosphocholines  (cytosol)
   Genes: (AT1G80950 [AT1G80950.1]) or (AT2G45670 [AT2G45670.1])

1145. HISTONE-ACETYLTRANSFERASE-RXN (HISTONE_ACETYLTRANSFERASE_RXN), EC 2.3.1.48
   Histones + acetyl-CoA <=> CoA + Acetylated-histones  (cytosol)
   Genes: (HAC2 [AT1G67220.1]) or (HAG1 [AT3G54610.1]) or (AT1G16705 [AT1G16705.2]) or (AT1G16705 [AT1G16705.1]) or (HAC4 [AT1G55970.1]) or (ELO3 [AT5G50320.1]) or (HAG2 [AT5G56740.1]) or (HAM1 [AT5G64610.1]) or (HAM2 [AT5G09740.1]) or (HAC5 [AT3G12980.1]) or (HAM2 [AT5G09740.2]) or (HAC12 [AT1G16710.2]) or (HAC12 [AT1G16710.1]) or (HAC1 [AT1G79000.2]) or (HAC1 [AT1G79000.1])

1146. 3.5.1.98-RXN (_3_5_1_98_RXN)
   Acetylated-histones <=> Deacetylated-histones + N6-acetyl-L-lysine  (cytosol)
   Genes: (HDA15 [AT3G18520.1]) or (HDA2 [AT5G26040.2]) or (HDA6 [AT5G63110.1]) or (hda10 [AT3G44660.1]) or (HDA05 [AT5G61060.1]) or (AT5G61050 [AT5G61050.1]) or (HD1 [AT4G38130.1]) or (HDA9 [AT3G44680.1]) or (HDA14 [AT4G33470.1]) or (HDA7 [AT5G35600.1]) or (HDA08 [AT1G08460.1]) or (HD1 [AT4G38130.2]) or (HDA15 [AT3G18520.2]) or (HDA2 [AT5G26040.1]) or (HDA18 [AT5G61070.1]) or (hda17 [AT3G44490.1]) or (HDA05 [AT5G61060.2])

1147. DIHYDLIPACETRANS-RXN (DIHYDLIPACETRANS_RXN), EC 2.3.1.12
   acetyl-CoA + dihydrolipoamide <=> CoA + S-acetyldihydrolipoamide  (cytosol)
   Genes: (AT3G13930 [AT3G13930.1]) or (LTA2 [AT3G25860.1]) or (LTA3 [AT3G52200.2]) or (AT1G54220 [AT1G54220.2]) or (AT1G54220 [AT1G54220.1]) or (EMB3003 [AT1G34430.1]) or (LTA3 [AT3G52200.1])

1148. OMEGA-AMIDASE-RXN (OMEGA_AMIDASE_RXN), EC 3.5.1.3
   H2O + a monoamide of a dicarboxylate <=> ammonia + a dicarboxylic acid  (cytosol)
   Genes: (AT5G12040 [AT5G12040.2]) or (AT5G12040 [AT5G12040.1])

1149. RXN-3625 (RXN_3625)
   2,7-dihydroxy-4'-methoxyisoflavanone <=> H2O + formononetin  (cytosol)
   Genes: (CXE5 [AT1G49660.1]) or (GID1C [AT5G27320.1]) or (AT1G19190 [AT1G19190.1]) or (AT2G03550 [AT2G03550.1]) or (CXE18 [AT5G23530.1]) or (GID1B [AT3G63010.1]) or (AT5G06570 [AT5G06570.1]) or (AT5G06570 [AT5G06570.2]) or (AT1G68620 [AT1G68620.1]) or (CXE13 [AT3G48700.1]) or (AT1G49650 [AT1G49650.1]) or (AT1G49640 [AT1G49640.1]) or (AT2G45600 [AT2G45600.1]) or (GID1A [AT3G05120.1]) or (CXE20 [AT5G62180.1]) or (AT2G45610 [AT2G45610.1]) or (CXE17 [AT5G16080.1]) or (CXE12 [AT3G48690.1])

1150. XANTHINE-OXIDASE-RXN (XANTHINE_OXIDASE_RXN), EC 1.17.3.2
   H2O + oxygen + xanthine <=> hydrogen peroxide + urate  (cytosol)
   Genes: (XDH2 [AT4G34900.1]) or (AAO2 [AT3G43600.1]) or (XDH1 [AT4G34890.1])

1151. RXN-10643 (RXN_10643), EC 4.2.1.131
   1-hydroxylycopene <=> H2O + all-trans-lycopene  (cytosol)
   Genes: (ACS4) or (ACS8) or (ACS5) or (ACS9)

1152. RXN-11402 (RXN_11402)
   7',9'-cis-lycopene <=> all-trans-lycopene  (cytosol)
   Genes: CRTISO

1153. RXN-10656 (RXN_10656), EC 4.2.1.59
   3-hydroxy-cis-D7-tetraecenoyl-ACPs <=> H2O + Trans-D3-cis-D7-tetradecenoyl-ACPs  (cytosol)
   Genes: (AT5G10160 [AT5G10160.1]) or (AT2G22230 [AT2G22230.1])

1154. RXN-10660 (RXN_10660), EC 4.2.1.59
   3-hydroxy-cis-D9-hexaecenoyl-ACPs <=> H2O + O-[S-(2E,9Z-hexadecadienoylpantetheine)-4'-phosphoryl]-L-serine residue  (cytosol)
   Genes: (AT5G10160 [AT5G10160.1]) or (AT2G22230 [AT2G22230.1])

1155. LACCASE-RXN (LACCASE_RXN), EC 1.10.3.2
   oxygen + 4 Benzenediols <=> 2 H2O + 4 Benzosemiquinones  (cytosol)
   Genes: (LAC11 [AT5G03260.1]) or (LAC8 [AT5G01040.1]) or (LAC16 [AT5G58910.1]) or (sks5 [AT1G76160.1]) or (LAC17) or (AT5G21100 [AT5G21100.1]) or (sks9 [AT4G38420.1]) or (SKS6 [AT1G41830.1]) or (LAC7 [AT3G09220.1]) or (TT10 [AT5G48100.1]) or (LAC10 [AT5G01190.1]) or (LAC6 [AT2G46570.1]) or (LAC2 [AT2G29130.1]) or (LAC13 [AT5G07130.1]) or (LAC12 [AT5G05390.1]) or (LAC14 [AT5G09360.1]) or (IRX12 [LAC4]) or (AT4G39830 [AT4G39830.1]) or (LAC1 [AT1G18140.1]) or (LAC5 [AT2G40370.1]) or (LAC3 [AT2G30210.1]) or (AT5G01050 [AT5G01050.1]) or (sks8 [AT1G21850.1])

1156. 6-O-trans-keto-mycolyl-trehalose-6-phosphatase (RXN1G_1439), EC 3.1.3.12
   H2O + 6-O-trans-keto-mycolyl-trehalose-6-phosphate <=> trehalose-trans-keto-mono-mycolate + pI  (cytosol)
   Genes: (ATTPPA [AT5G51460.1]) or (TPPE) or (TPPI [AT5G10100.2]) or (ATTPPA [TPPA]) or (TPPH) or (TPPF) or (TPPJ [AT5G65140.2]) or (TPPC) or (TPPG) or (TTPD) or (TPPJ) or (TPPI) or (TPPB) or (ATTPPA [AT5G51460.2])

1157. 6-O-cis-methoxy-mycolyl-trehalose-6-phosphatase (RXN1G_1436), EC 3.1.3.12
   H2O + 6-O-cis-methoxy-mycolyl-trehalose-6-phosphate <=> trehalose-cis-methoxy-mono-mycolate + pI  (cytosol)
   Genes: (ATTPPA [AT5G51460.1]) or (TPPE) or (TPPI [AT5G10100.2]) or (ATTPPA [TPPA]) or (TPPH) or (TPPF) or (TPPJ [AT5G65140.2]) or (TPPC) or (TPPG) or (TTPD) or (TPPJ) or (TPPI) or (TPPB) or (ATTPPA [AT5G51460.2])

1158. 6-O-mycolyl-trehalose-6-phosphatase (RXN1G_1435), EC 3.1.3.12
   6-O-mycolyl-trehalose-6-phosphate + H2O <=> trehalose-mono-mycolate + pI  (cytosol)
   Genes: (ATTPPA [AT5G51460.1]) or (TPPE) or (TPPI [AT5G10100.2]) or (ATTPPA [TPPA]) or (TPPH) or (TPPF) or (TPPJ [AT5G65140.2]) or (TPPC) or (TPPG) or (TTPD) or (TPPJ) or (TPPI) or (TPPB) or (ATTPPA [AT5G51460.2])

1159. 6-O-cis-keto-mycolyl-trehalose-6-phosphatase (RXN1G_1438), EC 3.1.3.12
   H2O + 6-O-cis-keto-mycolyl-trehalose-6-phosphate <=> trehalose-cis-keto-mono-mycolate + pI  (cytosol)
   Genes: (ATTPPA [AT5G51460.1]) or (TPPE) or (TPPI [AT5G10100.2]) or (ATTPPA [TPPA]) or (TPPH) or (TPPF) or (TPPJ [AT5G65140.2]) or (TPPC) or (TPPG) or (TTPD) or (TPPJ) or (TPPI) or (TPPB) or (ATTPPA [AT5G51460.2])

1160. 6-O-trans-methoxy-mycolyl-trehalose-6-phosphatase (RXN1G_1437), EC 3.1.3.12
   H2O + 6-O-trans-methoxy-mycolyl-trehalose-6-phosphate <=> pI + trehalose-trans-methoxy-mono-mycolate  (cytosol)
   Genes: (ATTPPA [AT5G51460.1]) or (TPPE) or (TPPI [AT5G10100.2]) or (ATTPPA [TPPA]) or (TPPH) or (TPPF) or (TPPJ [AT5G65140.2]) or (TPPC) or (TPPG) or (TTPD) or (TPPJ) or (TPPI) or (TPPB) or (ATTPPA [AT5G51460.2])

1161. RXN-3284 (RXN_3284), EC 4.2.1.105
   2,7,4'-trihydroxyisoflavanone <=> H2O + daidzein  (cytosol)
   Genes: (AT1G47480 [AT1G47480.1]) or (CXE5 [AT1G49660.1]) or (GID1C [AT5G27320.1]) or (AT1G19190 [AT1G19190.1]) or (AT2G03550 [AT2G03550.1]) or (CXE18 [AT5G23530.1]) or (GID1B [AT3G63010.1]) or (AT5G06570 [AT5G06570.1]) or (AT5G06570 [AT5G06570.2]) or (AT1G68620 [AT1G68620.1]) or (CXE13 [AT3G48700.1]) or (AT1G49650 [AT1G49650.1]) or (AT1G49640 [AT1G49640.1]) or (AT2G45600 [AT2G45600.1]) or (GID1A [AT3G05120.1]) or (AT2G45610 [AT2G45610.1]) or (CXE17 [AT5G16080.1]) or (CXE20 [AT5G62180.1]) or (CXE12 [AT3G48690.1])

1162. CARBOXYLESTERASE-RXN (CARBOXYLESTERASE_RXN), EC 3.1.1.1
   Carboxylic-esters + H2O => H+ + Alcohols + Carboxylates  (cytosol)
   Genes: (AT1G54010 [AT1G54010.1]) or (CXE5 [AT1G49660.1]) or (GLIP2 [AT1G53940.1]) or (CXE18 [AT5G23530.1]) or (MES15 [AT1G69240.1]) or (MVP1 [AT1G54030.1]) or (MES17 [AT3G10870.1]) or (MES11 [AT3G29770.1]) or (CXE20 [AT5G62180.1]) or (CXE12 [AT3G48690.1]) or (SAG101 [AT5G14930.2]) or (MES13 [AT1G26360.1]) or (GLL22 [AT1G54000.1])

1163. LEUKOTRIENE-A4-HYDROLASE-RXN (LEUKOTRIENE_A4_HYDROLASE_RXN), EC 3.3.2.6
   H2O + leukotriene A4 <=> leukotriene B4  (cytosol)
   Genes: AT5G13520 [AT5G13520.1]

1164. ACYL-COA-HYDROLASE-RXN (ACYL_COA_HYDROLASE_RXN), EC 3.1.2.20
   H2O + an acyl-CoA => H+ + CoA + Carboxylates  (cytosol)
   Genes: (AT5G48370 [AT5G48370.2]) or (AT5G48370 [AT5G48370.1]) or (AT1G01710 [AT1G01710.1]) or (AT2G30720 [AT2G30720.1])

1165. 3.4.22.14-RXN (_3_4_22_14_RXN)
   H2O + kiwellin <=> kissper + kith  (cytosol)
   Genes: (RD21A [AT1G47128.1]) or (AT1G06260 [AT1G06260.1]) or (AT4G11320 [AT4G11320.1]) or (XBCP3 [AT1G09850.1]) or (AT3G19390 [AT3G19390.1]) or (AT3G19400 [AT3G19400.2]) or (AT4G23520 [AT4G23520.1]) or (CP1 [AT4G36880.1]) or (AT4G11310 [AT4G11310.1]) or (AT3G43960 [AT3G43960.1]) or (RD21B [AT5G43060.1]) or (AT3G19400 [AT3G19400.1]) or (CEP2 [AT3G48340.1])

1166. Pseudouridylate synthase (PSEUDOURIDYLATE_SYNTHASE_RXN), EC 4.2.1.70
   uracil + D-ribose 5-phosphate <=> H2O + pseudouridine 5'-phosphate  (cytosol)
   Genes: (NAP57 [AT3G57150.1]) or (AT1G76050 [AT1G76050.2]) or (SVR1 [AT2G39140.1])

1167. 3.2.2.22-RXN (_3_2_2_22_RXN)
   H2O + 28S-rRNAs <=> 28S-rRNA-Fragments  (cytosol)
   Genes: (PMEPCRA [AT1G11580.1]) or (AT1G11370 [AT1G11370.1]) or (AT4G03930 [AT4G03930.1]) or (AT1G11590 [AT1G11590.1]) or (AT3G27980 [AT3G27980.1]) or (PME7 [AT1G44980.1])

1168. 3.2.1.78-RXN (_3_2_1_78_RXN)
   H2O + 1-4-Mannan <=> Short-Mannan  (cytosol)
   Genes: (AT3G30540 [AT3G30540.1]) or (MAN1 [AT1G02310.1]) or (MAN2 [AT2G20680.1]) or (MAN6 [AT5G01930.1]) or (MAN5 [AT4G28320.1]) or (MAN7 [AT5G66460.1]) or (AT3G10890 [AT3G10890.1]) or (AT3G10900 [AT3G10900.1])

1169. 3.6.3.44-RXN (_3_6_3_44_RXN)
   H2O [cytosol] + a xenobiotic [cytosol] + ATP [cytosol] <=> ADP [cytosol] + pI [cytosol] + Xenobiotic [extracellular space]
   Genes: (ABCB11 [AT1G02520.1]) or (ABCC13 [AT2G07680.1]) or (ABCC7 [AT3G13100.1]) or (ABCB27 [AT5G39040.1]) or (ABCB12 [AT1G02530.1]) or (ABCB23 [AT4G28630.1]) or (ABCB14 [AT1G28010.1]) or (ABCB28 [AT4G25450.1]) or (ABCC10 [AT3G59140.1]) or (ABCC5 [AT1G04120.2]) or (ABCC11 [AT1G30420.1]) or (ABCB17 [AT3G28380.1]) or (ABCB29 [AT5G03910.1]) or (ABCB3 [AT4G01820.1]) or (ABCC8 [AT3G21250.2]) or (ABCC8 [AT3G21250.1]) or (ABCC6 [AT3G13090.1]) or (ABCC3 [AT3G13080.1]) or (ABCB2 [AT4G25960.1]) or (ABCC4 [AT2G47800.1]) or (NAP5 [AT1G71330.1]) or (ABCC9 [AT3G60160.1]) or (ABCB4 [AT2G47000.1]) or (ABCB28 [AT4G25450.3]) or (ABCC2 [AT2G34660.1]) or (ABCC3 [AT3G13080.2]) or (ABCB7 [AT5G46540.1]) or (ABCB18 [AT3G28390.1]) or (ABCC15 [AT3G60970.1]) or (ABCB13 [AT1G27940.1]) or (ABCB5 [AT4G01830.1]) or (ABCC5 [AT1G04120.1]) or (ABCC1 [AT1G30400.2]) or (ABCB19 [AT3G28860.1]) or (ABCC12 [AT1G30410.1]) or (ABCB24 [AT4G28620.1]) or (ABCB6 [AT2G39480.1]) or (ABCB22 [AT3G28415.1]) or (ABCC1 [AT1G30400.1]) or (ABCB21 [AT3G62150.1]) or (ABCB1 [AT2G36910.1]) or (ABCB28 [AT4G25450.2]) or (ABCC3 [AT3G13080.4]) or (ABCC3 [AT3G13080.3]) or (PGP10 [AT1G10680.1]) or (ABCB20 [AT3G55320.1]) or (ABCB9 [AT4G18050.1]) or (ABCC14 [AT3G62700.1]) or (ABCB15 [AT3G28345.1]) or (ABCB25 [AT5G58270.1]) or (ABCC2 [AT2G34660.2]) or (ABCB16 [AT3G28360.1])

1170. CREATININASE-RXN (CREATININASE_RXN), EC 3.5.2.10
   H2O + creatinine <=> creatine  (cytosol)
   Genes: (AT1G02190 [AT1G02190.1]) or (AT2G37700 [AT2G37700.1]) or (CER3 [AT5G57800.1]) or (AT2G37700 [AT2G37700.2]) or (CER1 [AT1G02205.2]) or (CER1 [AT1G02205.1]) or (CER1) or (AT1G02190 [AT1G02190.2])

1171. 3.2.1.17-RXN (_3_2_1_17_RXN)
   Peptidoglycans + H2O <=> Peptidoglycan-With-Cleaved-Nac + N-acetyl-β-D-glucosamine  (cytosol)
   Genes: CHIA [AT5G24090.1]

1172. GALACTURAN-14-ALPHA-GALACTURONIDASE-RXN (GALACTURAN_14_ALPHA_GALACTURONIDASE_RXN), EC 3.2.1.67
   a pectate + H2O <=> a pectate + D-galacturonate  (cytosol)
   Genes: (AT1G43080 [AT1G43080.1]) or (AT3G14040 [AT3G14040.1]) or (AT2G26620 [AT2G26620.1]) or (AT1G43100 [AT1G43100.1]) or (AT3G07850 [AT3G07850.1]) or (AT2G15470 [AT2G15470.1]) or (AT1G43090 [AT1G43090.1]) or (AT4G13760 [AT4G13760.1]) or (AT2G15450 [AT2G15450.1]) or (AT2G40310 [AT2G40310.1]) or (AT2G15460 [AT2G15460.1]) or (AT2G33160 [AT2G33160.1]) or (PGA4 [AT1G02790.1])

1173. 4.2.2.2-RXN (_4_2_2_2_RXN)
   a pectate <=> a pectate + a pectate oligosaccharide with 4-(4-deoxy-α-D-galact-4-enuronosyl)-D-galacturonate end  (cytosol)
   Genes: (AT59 [AT1G14420.1]) or (AT4G13210 [AT4G13210.1]) or (AT5G55720 [AT5G55720.1]) or (AT3G09540 [AT3G09540.1]) or (PMR6 [AT3G54920.1]) or (AT3G53190 [AT3G53190.1]) or (AT4G13710 [AT4G13710.2]) or (AT3G07010 [AT3G07010.1]) or (AT3G24230 [AT3G24230.1]) or (AT4G24780 [AT4G24780.1]) or (AT4G13210 [AT4G13210.2]) or (AT3G55140 [AT3G55140.1]) or (AT2G02720 [AT2G02720.1]) or (AT1G11920 [AT1G11920.1]) or (AT3G24670 [AT3G24670.1]) or (RHS14 [AT4G22080.1]) or (AT3G01270 [AT3G01270.1]) or (AT1G30350 [AT1G30350.1]) or (AT1G67750 [AT1G67750.1]) or (AT5G63180 [AT5G63180.1]) or (AT4G22090 [AT4G22090.1]) or (AT5G04310 [AT5G04310.1]) or (AT5G15110 [AT5G15110.1]) or (AT4G24780 [AT4G24780.2]) or (AT5G48900 [AT5G48900.1]) or (AT3G27400 [AT3G27400.1]) or (AT3G55140 [AT3G55140.2]) or (AT4G13710 [AT4G13710.1]) or (AT1G04680 [AT1G04680.1])

1174. 3.2.1.154-RXN (_3_2_1_154_RXN)
   H2O + a levan <=> D-fructose + a levan  (cytosol)
   Genes: (ATBFRUCT1 [AT3G13790.2]) or (cwINV6 [AT5G11920.1]) or (ATBFRUCT1 [AT3G13790.1]) or (FRUCT5 [AT1G55120.1])

1175. 3.4.22.40-RXN (_3_4_22_40_RXN)
   H2O + Bleomycins <=> Deamido-bleomycins  (cytosol)
   Genes: AT5G36210 [AT5G36210.1]

1176. RXN-12753 (RXN_12753)
   H2O + NADH => (S)-NADHX  (cytosol)

1177. Crotonyl-CoA hydratase (R9_RXN), EC 4.2.1.17
   (R)-3-hydroxybutanoyl-CoA <=> H2O + crotonyl-CoA  (cytosol)
   Genes: ECH2 [AT1G76150.1]

1178. RXN-12754 (RXN_12754)
   H2O + NADH => (R)-NADHX  (cytosol)

1179. ACYL-COA-OXIDASE-RXN (ACYL_COA_OXIDASE_RXN), EC 1.3.3.6
   oxygen + an acyl-CoA <=> hydrogen peroxide + a trans-2-enoyl-CoA  (cytosol)
   Genes: (ACX6 [AT1G06310.1]) or (ACX1 [AT4G16760.2]) or (AT3G06690 [AT3G06690.1]) or (ACX2 [AT5G65110.1]) or (ACX4 [AT3G51840.1]) or (ACX5) or (ACX2 [AT5G65110.2]) or (ACX1) or (ACX3 [AT1G06290.1])

1180. RXN-5984 (RXN_5984), EC 2.8.1.6
   S-sulfanyl-[sulfur acceptor] + dethiobiotin <=> 9-mercaptodethiobiotin + Unsulfurated-Sulfur-Acceptors  (cytosol)
   Genes: BIO2 [bio2]

1181. RXN-12587 (RXN_12587)
   3-disulfanylalanine residue + a glutamyl acceptor <=> S-sulfanyl-[sulfur acceptor] + -Cys-  (cytosol)
   Genes: (NFS1) or (NFS2) or (NFS1 [AT5G65720.2])

1182. RXN-13449 (RXN_13449), EC 1.3.8.1
   ETF-Oxidized + Saturated-Fatty-Acyl-CoA <=> ETF-Reduced + trans-2,3-dehydroacyl-CoA  (cytosol)
   Genes: ETFBETA [AT5G43430.1]

1183. RXN-11734 (RXN_11734), EC 1.3.8.7
   ETF-Oxidized + Saturated-Fatty-Acyl-CoA <=> ETF-Reduced + trans-2,3-dehydroacyl-CoA  (cytosol)

1184. 1.5.5.1-RXN (_1_5_5_1_RXN)
   ETF-Reduced + UQ <=> ETF-Oxidized + UQH2  (cytosol)
   Genes: ETFQO [AT2G43400.1]

1185. acyl-CoA dehydrogenase (ACYLCOADEHYDROG_RXN)
   ETF-Oxidized + Saturated-Fatty-Acyl-CoA => ETF-Reduced + a trans-2-enoyl-CoA  (cytosol)
   Genes: IBR3

1186. CBBLSSYN-RXN (CBBLSSYN_RXN)
   oxygen + D-ribulose-1,5-bisphosphate <=> 2-phosphoglycolate + 3-phospho-D-glycerate  (cytosol)
   Genes: (RBCS1A [rbcS1A]) or (RBCS1B [rbcS1B]) or (RBCS3B [rbcS3B]) or (rbcL [ATCG00490.1]) or (RBCS2B [rbcS2B])

1187. 23-DIMETHYLMALATE-LYASE-RXN (_23_DIMETHYLMALATE_LYASE_RXN), EC 4.1.3.32
   (2R,3S)-2,3-dimethylmalate <=> propanoate + pyruvate  (cytosol)
   Genes: (AT2G43180 [AT2G43180.4]) or (AT2G43180 [AT2G43180.3]) or (AT2G43180 [AT2G43180.1]) or (AT2G43180 [AT2G43180.2])

1188. RNA-DIRECTED-RNA-POLYMERASE-RXN (RNA_DIRECTED_RNA_POLYMERASE_RXN), EC 2.7.7.48
   Nucleoside-Triphosphates + RNA-Holder <=> diphosphate + RNA-Holder  (cytosol)
   Genes: (NRPB1 [AT4G35800.1]) or (AT2G19930 [AT2G19930.1]) or (RDR6 [AT3G49500.1]) or (AT2G19920 [AT2G19920.1]) or (RDR1 [AT1G14790.1]) or (RDR2 [AT4G11130.1]) or (AT2G19910 [AT2G19910.1])

1189. DNA-DIRECTED-RNA-POLYMERASE-RXN (DNA_DIRECTED_RNA_POLYMERASE_RXN), EC 2.7.7.6
   Nucleoside-Triphosphates + RNA-Holder <=> diphosphate + RNA-Holder  (cytosol)
   Genes: (NRPB5 [AT3G22320.1]) or (MGP3 [AT1G68990.1]) or (MGP3 [AT1G68990.2]) or (NRPE5 [AT3G57080.1]) or (NRPD1A [AT1G63020.2]) or (NRPC2 [AT5G45140.1]) or (SCA3 [AT2G24120.1]) or (NRPC1 [AT5G60040.1]) or (NRPD1B [AT2G40030.1]) or (rpoC1 [ATCG00180.1]) or (NRPB10 [AT1G11475.1]) or (ATRPAC42 [AT1G60850.1]) or (SCA3 [AT2G24120.2]) or (NRPD2A [AT3G23780.1]) or (ATRPAC42 [AT1G60850.2]) or (NRPA1 [AT3G57660.1]) or (NRPA2 [AT1G29940.1]) or (NRPD2A [AT3G23780.2]) or (rpoC2 [ATCG00170.1]) or (rpoA [ATCG00740.1]) or (AT5G15700 [AT5G15700.2]) or (AT1G61700 [AT1G61700.1]) or (RPB5C [AT5G57980.1]) or (NRPD2B [AT3G18090.1]) or (NRPB1 [AT4G35800.1]) or (rpoB [ATCG00190.1]) or (RPB5E [AT3G54490.1]) or (RPB5D [AT2G41340.1]) or (NRPC1 [AT5G60040.2]) or (NRPB2 [AT4G21710.1]) or (NRPD1A [AT1G63020.1]) or (AT5G15700 [AT5G15700.1])

1190. MANDELONITRILE-LYASE-RXN (MANDELONITRILE_LYASE_RXN), EC 4.1.2.10
   (R)-mandelonitrile <=> hydrogen cyanide + benzaldehyde  (cytosol)
   Genes: (MES5 [AT5G10300.1]) or (AT1G14190 [AT1G14190.1]) or (HTH [AT1G72970.1]) or (AT1G73050 [AT1G73050.1])

1191. PREPHENATE-ASP-TRANSAMINE-RXN (PREPHENATE_ASP_TRANSAMINE_RXN), EC 2.6.1.78
   L-arogenate + oxaloacetate <=> prephenate + L-aspartate  (cytosol)
   Genes: (AAT [AT2G22250.1]) or (AAT [AT2G22250.3]) or (AAT [AT2G22250.2])

1192. RXN-11355 (RXN_11355), EC 1.3.5.5
   15-cis-phytoene + 2 a plastoquinone <=> 2 a plastoquinol + 9,15,9'-tri-cis-ζ-carotene  (cytosol)
   Genes: PDS

1193. RXN-8038 (RXN_8038)
   all-trans neurosporene <=> β-zeacarotene  (cytosol)
   Genes: (LYC) or (LYC [AT3G10230.2])

1194. RXN-8040 (RXN_8040)
   all-trans neurosporene <=> α-zeacarotene  (cytosol)
   Genes: LUT2

1195. 1.14.99.36-RXN (_1_14_99_36_RXN)
   oxygen + all-trans-β-carotene <=> 2 all-trans-retinal  (cytosol)
   Genes: CCD8 [AT4G32810.1]

1196. RXN-12539 (RXN_12539)
   hydroxyl radical + 2-oxo-4-methylthiobutanoate => ethylene + methanethiol + 2 CO2  (cytosol)

1197. SUCCINATE--COA-LIGASE-GDP-FORMING-RXN (SUCCINATE__COA_LIGASE_GDP_FORMING_RXN), EC 6.2.1.4
   succinate + CoA + GTP <=> GDP + succinyl-CoA + pI  (cytosol)
   Genes: (AT5G23250 [AT5G23250.2]) or (AT5G23250 [AT5G23250.1]) or (AT5G08300 [AT5G08300.1]) or (AT2G20420 [AT2G20420.1])

1198. 1-dodecanol-O-arachinoyltransferase (RXN_9356), EC 2.3.1.75
   1-dodecanol + arachidoyl-CoA <=> arachidoyl dodecanoate + CoA  (cytosol)
   Genes: (AT5G55330 [AT5G55330.1]) or (AT3G49200 [AT3G49200.1]) or (FOP1 [AT5G53390.1]) or (AT2G38995 [AT2G38995.1]) or (AT1G34500 [AT1G34500.1]) or (ASAT1 [AT3G51970.1]) or (AT5G55340 [AT5G55340.1]) or (AT2G43255 [AT2G43255.2]) or (AT5G55320 [AT5G55320.1]) or (WSD1 [AT5G37300.1]) or (AT3G49210 [AT3G49210.1]) or (AT2G43255 [AT2G43255.1]) or (AT5G51420 [AT5G51420.1]) or (AT5G55360 [AT5G55360.1]) or (AT5G55380 [AT5G55380.1]) or (AT1G34520 [AT1G34520.1]) or (AT5G22490 [AT5G22490.1]) or (AT2G38995 [AT2G38995.2]) or (AT1G72110 [AT1G72110.1]) or (AT5G53380 [AT5G53380.1]) or (AT5G16350 [AT5G16350.1]) or (AT1G72110 [AT1G72110.2]) or (AT1G34490 [AT1G34490.1]) or (AT5G55370 [AT5G55370.1]) or (AT5G55350 [AT5G55350.1]) or (AT3G49190 [AT3G49190.1]) or (AT5G12420 [AT5G12420.1])

1199. 2-(α-hydroxyethyl)-TPP:[dihydrolipoyllysine-residue acetyltransferase]-lipoyllysine acetyltransferase (RXN_12508)
   Pyruvate-dehydrogenase-lipoate + 2-(α-hydroxyethyl)thiamine diphosphate <=> Pyruvate-dehydrogenase-acetylDHlipoyl + thiamin diphosphate  (cytosol)
   Genes: (E1 ALPHA [AT1G59900.1]) or (PDH-E1 ALPHA [AT1G01090.1]) or (IAR4 [AT1G24180.1]) or (AT2G34590 [AT2G34590.1]) or (MAB1 [AT5G50850.1]) or (PDH-E1 BETA [AT1G30120.1])

1200. PHENYLPYRUVATE-TAUTOMERASE-RXN (PHENYLPYRUVATE_TAUTOMERASE_RXN), EC 5.3.2.1
   2-oxo-3-phenylpropanoate => enol-phenylpyruvate  (cytosol)

1201. RXN-8150 (RXN_8150)
   neopinone => codeinone  (cytosol)

1202. RXN-8225 (RXN_8225)
   16-epivellosimine => vellosimine  (cytosol)

1203. RXNQT-4240 (RXNQT_4240)
   tetratriacontanal <=> carbon monoxide + tritriacontane  (cytosol)
   Genes: CER1

1204. RXNQT-4241 (RXNQT_4241)
   triacontanal <=> nonacosane + carbon monoxide  (cytosol)
   Genes: CER1

1205. RXNQT-4236 (RXNQT_4236)
   dotriacontanal <=> carbon monoxide + hentriacontane  (cytosol)
   Genes: CER1

1206. RXNQT-4237 (RXNQT_4237)
   hexacosanal <=> pentacosane + carbon monoxide  (cytosol)
   Genes: CER1

1207. RXNQT-4238 (RXNQT_4238)
   octacosanal <=> carbon monoxide + heptacosane  (cytosol)
   Genes: CER1

1208. RXNQT-4239 (RXNQT_4239)
   tetracosanal <=> tricosane + carbon monoxide  (cytosol)
   Genes: CER1

1209. RXNQT-4246 (RXNQT_4246)
   heptacosane <=> 13-heptacosanol  (cytosol)
   Genes: (CYP96A15 [AT1G57750.1]) or (CYP96A2 [AT4G32170.1]) or (CYP96A1 [AT2G23180.1]) or (CYP96A10 [AT4G39490.1]) or (CYP96A11 [AT4G39500.1]) or (CYP96A4 [AT5G52320.1]) or (CYP96A12 [AT4G39510.1]) or (CYP96A8 [AT1G47620.1]) or (CYP96A14P [AT1G66030.1]) or (CYP96A15 [AT1G57750.2]) or (CYP96A3 [AT1G65340.1]) or (CYP96A5 [AT2G21910.1]) or (AT5G51900 [AT5G51900.1]) or (CYP96A9 [AT4G39480.1]) or (CYP96A13 [AT5G02900.1])

1210. RXNQT-4247 (RXNQT_4247)
   heptacosane <=> 14-heptacosanol  (cytosol)
   Genes: (CYP96A15 [AT1G57750.1]) or (CYP96A2 [AT4G32170.1]) or (CYP96A1 [AT2G23180.1]) or (CYP96A10 [AT4G39490.1]) or (CYP96A11 [AT4G39500.1]) or (CYP96A4 [AT5G52320.1]) or (CYP96A12 [AT4G39510.1]) or (CYP96A8 [AT1G47620.1]) or (CYP96A14P [AT1G66030.1]) or (CYP96A15 [AT1G57750.2]) or (CYP96A3 [AT1G65340.1]) or (CYP96A5 [AT2G21910.1]) or (AT5G51900 [AT5G51900.1]) or (CYP96A9 [AT4G39480.1]) or (CYP96A13 [AT5G02900.1])

1211. RXNQT-4249 (RXNQT_4249)
   hentriacontane <=> 15-hentriacontanol  (cytosol)
   Genes: (CYP96A15 [AT1G57750.1]) or (CYP96A2 [AT4G32170.1]) or (CYP96A1 [AT2G23180.1]) or (CYP96A10 [AT4G39490.1]) or (CYP96A11 [AT4G39500.1]) or (CYP96A4 [AT5G52320.1]) or (CYP96A12 [AT4G39510.1]) or (CYP96A8 [AT1G47620.1]) or (CYP96A14P [AT1G66030.1]) or (CYP96A15 [AT1G57750.2]) or (CYP96A3 [AT1G65340.1]) or (CYP96A5 [AT2G21910.1]) or (AT5G51900 [AT5G51900.1]) or (CYP96A9 [AT4G39480.1]) or (CYP96A13 [AT5G02900.1])

1212. RXNQT-4250 (RXNQT_4250)
   hentriacontane <=> 16-hentriacontanol  (cytosol)
   Genes: (CYP96A15 [AT1G57750.1]) or (CYP96A2 [AT4G32170.1]) or (CYP96A1 [AT2G23180.1]) or (CYP96A10 [AT4G39490.1]) or (CYP96A11 [AT4G39500.1]) or (CYP96A4 [AT5G52320.1]) or (CYP96A12 [AT4G39510.1]) or (CYP96A8 [AT1G47620.1]) or (CYP96A14P [AT1G66030.1]) or (CYP96A15 [AT1G57750.2]) or (CYP96A3 [AT1G65340.1]) or (CYP96A5 [AT2G21910.1]) or (AT5G51900 [AT5G51900.1]) or (CYP96A9 [AT4G39480.1]) or (CYP96A13 [AT5G02900.1])

1213. RXNQT-4245 (RXNQT_4245)
   nonacosane <=> 15-nonacosanol  (cytosol)
   Genes: (CYP96A15 [AT1G57750.1]) or (CYP96A2 [AT4G32170.1]) or (CYP96A1 [AT2G23180.1]) or (CYP96A10 [AT4G39490.1]) or (CYP96A11 [AT4G39500.1]) or (CYP96A4 [AT5G52320.1]) or (CYP96A12 [AT4G39510.1]) or (CYP96A8 [AT1G47620.1]) or (CYP96A14P [AT1G66030.1]) or (CYP96A15 [AT1G57750.2]) or (CYP96A3 [AT1G65340.1]) or (CYP96A5 [AT2G21910.1]) or (AT5G51900 [AT5G51900.1]) or (CYP96A9 [AT4G39480.1]) or (CYP96A13 [AT5G02900.1])

1214. RXNQT-4242 (RXNQT_4242)
   nonacosane <=> 14-nonacosanol  (cytosol)
   Genes: (CYP96A15 [AT1G57750.1]) or (CYP96A2 [AT4G32170.1]) or (CYP96A1 [AT2G23180.1]) or (CYP96A10 [AT4G39490.1]) or (CYP96A11 [AT4G39500.1]) or (CYP96A4 [AT5G52320.1]) or (CYP96A12 [AT4G39510.1]) or (CYP96A8 [AT1G47620.1]) or (CYP96A14P [AT1G66030.1]) or (CYP96A15 [AT1G57750.2]) or (CYP96A3 [AT1G65340.1]) or (CYP96A5 [AT2G21910.1]) or (AT5G51900 [AT5G51900.1]) or (CYP96A9 [AT4G39480.1]) or (CYP96A13 [AT5G02900.1])

1215. RXN-12541 (RXN_12541)
   2 oxygen + 2 Fe2+ => 2 superoxide + 2 Fe3+  (cytosol)

1216. Fenton reaction (RXN_12540)
   hydrogen peroxide + Fe2+ => hydroxyl radical + OH- + Fe3+  (cytosol)

1217. RXN-9472 (RXN_9472)
   nicotianamine + Fe2+ => Fe(II)-nicotianamine  (cytosol)

1218. RXN-12876 (RXN_12876)
   2 Cytochromes-C-Oxidized + L-ascorbate => L-dehydro-ascorbate + 2 H+ + 2 A-REDUCED-TORY-PROTEIN  (cytosol)

1219. RXN-11976 (RXN_11976), EC 2.5.1.32
   all-trans-3,4-didehydrolycopene <=> torulene  (cytosol)
   Genes: (PSY [AT5G17230.2]) or (PSY) or (PSY [AT5G17230.1])

1220. RXN-11013 (RXN_11013)
   ATP + pre-bisucaberin <=> diphosphate + bisucaberin + AMP  (cytosol)
   Genes: CYP74A1

1221. RXN-10856 (RXN_10856)
   7,8-dihydro-D-neopterin <=> 7,8-dihydromonapterin  (cytosol)
   Genes: (FOLB1 [AT3G11750.1]) or (FOLB1 [AT3G11750.1]) or (FOLB2 [AT5G62980.1]) or (FOLB3 [AT3G21730.1]) or (FOLB3 [AT3G21730.2])

1222. RXN-10857 (RXN_10857), EC 4.1.2.25
   7,8-dihydromonapterin <=> 6-hydroxymethyl-7,8-dihydropterin + glycolaldehyde  (cytosol)
   Genes: (FOLB1 [AT3G11750.1]) or (FOLB1 [AT3G11750.1]) or (FOLB2 [AT5G62980.1]) or (FOLB3 [AT3G21730.1]) or (FOLB3 [AT3G21730.2])

1223. CELLULOSE-SYNTHASE-GDP-FORMING-RXN (CELLULOSE_SYNTHASE_GDP_FORMING_RXN), EC 2.4.1.29
   GDP-α-D-glucose + cellulose <=> 1-4-beta-D-Glucan + GDP  (cytosol)
   Genes: CESA2 [AT4G39350.1]

1224. RXN-7897 (RXN_7897)
   oxygen + β-apo-8'-carotenal <=> 4,9,13-trimethyltetradeca-2,4,6,8,10,12-hexaene-1,14-dial + β-ionone  (cytosol)
   Genes: (NCED4 [AT4G19170.1]) or (CCD1)

1225. RXN-7894 (RXN_7894)
   oxygen + 9'-cis-neoxanthin <=> 3,5-dihydroxy-6,7-didehydro-12'-apo-β-caroten-12'-al + 5,6-epoxy-3-hydroxy-9-apo-β-caroten-9-one  (cytosol)
   Genes: (NCED4 [AT4G19170.1]) or (CCD1)

1226. RXN-7895 (RXN_7895)
   oxygen + 3,5-dihydroxy-6,7-didehydro-12'-apo-β-caroten-12'-al <=> grasshopper ketone + 4,9-dimethyldodeca-2,4,6,8,10-pentaene-1,12-dial  (cytosol)
   Genes: (NCED4 [AT4G19170.1]) or (CCD1)

1227. RXN-7893 (RXN_7893)
   oxygen + 9'-cis-neoxanthin <=> 5,6-epoxy-3-hydroxy-12'-apo-β-caroten-12'-al + grasshopper ketone  (cytosol)
   Genes: (NCED4 [AT4G19170.1]) or (CCD1)

1228. RXN-7892 (RXN_7892)
   oxygen + 5,6-epoxy-3-hydroxy-12'-apo-β-caroten-12'-al <=> 5,6-epoxy-3-hydroxy-9-apo-β-caroten-9-one + 4,9-dimethyldodeca-2,4,6,8,10-pentaene-1,12-dial  (cytosol)
   Genes: (NCED4 [AT4G19170.1]) or (CCD1)

1229. RXN-7891 (RXN_7891)
   oxygen + 9-cis-violaxanthin <=> 5,6-epoxy-3-hydroxy-12'-apo-β-caroten-12'-al + 5,6-epoxy-3-hydroxy-9-apo-β-caroten-9-one  (cytosol)
   Genes: (NCED4 [AT4G19170.1]) or (CCD1)

1230. L-rhamnose pyranase (RXN_12149)
   L-Rhamnose <=> L-rhamnofuranose  (cytosol)

1231. HYPOXANPRIBOSYLTRAN-RXN (HYPOXANPRIBOSYLTRAN_RXN), EC 2.4.2.8
   IMP + diphosphate <=> 5-phospho-α-D-ribose 1-diphosphate + hypoxanthine  (cytosol)
   Genes: (HGPT [AT1G71750.1]) or (HGPT)

1232. RXN-10830 (RXN_10830)
   phosphinomethylmalate <=> phosphinomethylisomalate  (cytosol)
   Genes: (ACO2) or (ACO1 [AT4G35830.2]) or (ACO3) or (ACO1)

1233. RXN-10005 (RXN_10005), EC 4.2.3.40
   (2E,6E)-farnesyl diphosphate <=> diphosphate + (Z) γ-bisabolene  (cytosol)
   Genes: (TPS13 [AT4G13300.1]) or (TPS12 [AT4G13280.1])

1234. carboxyvinyl-carboxyphosphonate phosphorylmutase (RXN_10827), EC 2.7.8.23
   carboxyphosphonoenolpyruvate <=> carboxyphosphinopyruvate  (cytosol)
   Genes: (AT1G77060 [AT1G77060.1]) or (AT1G21440 [AT1G21440.1])

1235. 3.4.22.68-RXN (_3_4_22_68_RXN)
   SUMO-propeptides <=> SUMO-peptides  (cytosol)
   Genes: (ESD4 [AT4G15880.1]) or (ULP1B [AT4G00690.1]) or (ULP1A [AT3G06910.1])

1236. RXN-7931 (RXN_7931), EC 5.3.3.8
   3-cis-dodecenoyl-CoA <=> 2-trans-dodecenoyl-CoA  (cytosol)
   Genes: (AIM1) or (MFP2 [AT3G06860.1])

1237. ALLIIN-LYASE-RXN (ALLIIN_LYASE_RXN), EC 4.4.1.4
   S-Alkyl-L-Cysteine-S-Oxides <=> 2-aminoacrylate + Alkyl-Sulfenates  (cytosol)
   Genes: (AT1G34060 [AT1G34060.1]) or (AT1G34040 [AT1G34040.1])

1238. RXN-7973 (RXN_7973), EC 1.13.11.51
   9-cis-Epoxycarotenoids + oxygen <=> 12-apo-Carotenals + 2-cis,4-trans-xanthoxin  (cytosol)
   Genes: (NCED9) or (NCED6) or (NCED5 [AT1G30100.1]) or (CCD1) or (NCED2) or (G4) or (NCED3)

1239. RXN-7974 (RXN_7974), EC 1.13.11.51
   oxygen + 9-cis-violaxanthin <=> (3S,5R,6S)-5,6-epoxy-3-hydroxy-5,6-dihydro-12'-apo-β-caroten-12'-al + 2-cis,4-trans-xanthoxin  (cytosol)
   Genes: (NCED9) or (NCED6) or (NCED5 [AT1G30100.1]) or (CCD1) or (NCED2) or (G4) or (NCED3)

1240. RXN0-2584 (RXN0_2584), EC 3.2.2.27
   2'-deoxyuridine in DNA <=> 28S-rRNA-containing-aPurinic-Sites + uracil  (cytosol)
   Genes: UNG [AT3G18630.1]

1241. RXN0-2602 (RXN0_2602), EC 3.2.2.23
   Damaged-DNA <=> 28S-rRNA-containing-aPurinic-Sites  (cytosol)
   Genes: (MMH-1 [AT1G52500.2]) or (MMH-1 [AT1G52500.1])

1242. POLYNUCLEOTIDE-5-HYDROXYL-KINASE-RXN (POLYNUCLEOTIDE_5_HYDROXYL_KINASE_RXN), EC 2.7.1.78
   5-Dephospho-DNA + ATP <=> ADP + 5-Phospho-DNA  (cytosol)
   Genes: (CLPS5 [AT5G39930.1]) or (CLPS3 [AT3G04680.1]) or (CLPS3 [AT3G04680.2])

1243. RXN-9222 (RXN_9222), EC 2.5.1.39
   4-hydroxybenzoate + all-trans-heptaprenyl diphosphate <=> diphosphate + 3-heptaprenyl-4-hydroxybenzoate  (cytosol)
   Genes: (PPT1 [AT4G23660.2]) or (PPT1 [AT4G23660.1]) or (PPT1)